# Arginine and proline metabolism - Sulfolobus acidocaldarius DSM 639
KEGG pathway sai00330
Organism: Sulfolobus acidocaldarius DSM 639 (Prokaryotes > Archaea > Thermoproteota > Sulfolobus)
Projected from a reference pathway through KEGG orthologs, so not all of it need apply to this organism.
Class: Metabolism > Amino acid metabolism

## Polyamine biosynthesis, arginine => agmatine => putrescine => spermidine (module M00133, partly present)
(1) L-Arginine => Agmatine. Reaction R00566. No gene is listed for this step.
(2) Agmatine => Putrescine. Agmatine + H2O <=> Putrescine + Urea (R01157, EC 3.5.3.11). Catalysed by agmatinase: Saci_0863, Saci_2134.
(3) New starting compound: S-Adenosyl-L-methionine => S-Adenosylmethioninamine. S-Adenosyl-L-methionine + H+ <=> S-Adenosylmethioninamine + CO2 (R00178, EC 4.1.1.50). Catalysed by S-adenosylmethionine decarboxylase: sph1 (Saci_1363), Saci_1568.
(4) S-Adenosylmethioninamine + Putrescine => Spermidine. S-Adenosylmethioninamine + Putrescine <=> 5'-Methylthioadenosine + Spermidine (R01920, EC 2.5.1.16). Catalysed by spermidine synthase: Saci_0643.

## Further reactions
- N4-Acetylaminobutanal => 4-Acetamidobutanoate. N4-Acetylaminobutanal + NAD+ + H2O <=> 4-Acetamidobutanoate + NADH + H+ (R05050, EC 1.2.1.3). Catalysed by aldehyde dehydrogenase (NAD+): Saci_1857.
- L-Glutamate 5-semialdehyde => L-Glutamate. L-Glutamate 5-semialdehyde + NADP+ + H2O <=> L-Glutamate + NADPH + H+ (R13148, EC 1.2.1.88). Catalysed by 1-pyrroline-5-carboxylate dehydrogenase: Saci_0166.
- 4-Aminobutyraldehyde => 4-Aminobutanoate. 4-Aminobutyraldehyde + NADP+ + H2O <=> 4-Aminobutanoate + NADPH + H+ (R01986, EC 1.2.1.3). Catalysed by aldehyde dehydrogenase (NAD+): Saci_1857.
- 4-Aminobutyraldehyde => 4-Aminobutanoate. 4-Aminobutyraldehyde + NAD+ + H2O <=> 4-Aminobutanoate + NADH + H+ (R02549, EC 1.2.1.3). Catalysed by aldehyde dehydrogenase (NAD+): Saci_1857.
- Creatinine <=> Creatine. Creatinine + H2O <=> Creatine (R01884, EC 3.5.2.10). Catalysed by creatinine amidohydrolase: Saci_0141.
- Creatinine => N-Methylhydantoin. Creatinine + H2O <=> N-Methylhydantoin + Ammonia (R02922, EC 3.5.4.21). Catalysed by cytosine/creatinine deaminase: Saci_1072.
- N-Methylhydantoin <=> N-Carbamoylsarcosine. ATP + N-Methylhydantoin + 2 H2O <=> ADP + Orthophosphate + N-Carbamoylsarcosine (R03187, EC 3.5.2.14). Catalysed by N-methylhydantoinase A: oplA (Saci_0369), huyA (Saci_2041); N-methylhydantoinase B: oplA (Saci_0368), Saci_2042.
- L-Glutamate 5-semialdehyde => L-Glutamate. L-Glutamate 5-semialdehyde + NAD+ + H2O <=> L-Glutamate + NADH + H+ (R00245, EC 1.2.1.88). Catalysed by 1-pyrroline-5-carboxylate dehydrogenase: Saci_0166.
- (S)-1-Pyrroline-5-carboxylate => L-Glutamate. (S)-1-Pyrroline-5-carboxylate + NAD+ + 2 H2O <=> L-Glutamate + NADH + H+ (R00707, EC 1.2.1.88). Catalysed by 1-pyrroline-5-carboxylate dehydrogenase: Saci_0166.
- L-4-Hydroxyglutamate semialdehyde => L-erythro-4-Hydroxyglutamate. L-erythro-4-Hydroxyglutamate + NADH + H+ <=> L-4-Hydroxyglutamate semialdehyde + NAD+ + H2O (R05051, EC 1.2.1.88). Catalysed by 1-pyrroline-5-carboxylate dehydrogenase: Saci_0166.
- L-erythro-4-Hydroxyglutamate => (4R)-4-Hydroxy-2-oxoglutarate. L-erythro-4-Hydroxyglutamate + 2-Oxoglutarate <=> (4R)-4-Hydroxy-2-oxoglutarate + L-Glutamate (R05052, EC 2.6.1.1). Catalysed by aspartate aminotransferase: aspB (Saci_1428).
- L-1-Pyrroline-3-hydroxy-5-carboxylate => L-erythro-4-Hydroxyglutamate. L-1-Pyrroline-3-hydroxy-5-carboxylate + NAD+ + 2 H2O <=> L-erythro-4-Hydroxyglutamate + NADH + H+ (R04444, EC 1.2.1.88). Catalysed by 1-pyrroline-5-carboxylate dehydrogenase: Saci_0166.
- L-1-Pyrroline-3-hydroxy-5-carboxylate => L-erythro-4-Hydroxyglutamate. L-1-Pyrroline-3-hydroxy-5-carboxylate + NADP+ + 2 H2O <=> L-erythro-4-Hydroxyglutamate + NADPH + H+ (R04445, EC 1.2.1.88). Catalysed by 1-pyrroline-5-carboxylate dehydrogenase: Saci_0166.
- Peptide => L-Proline. Peptide + H2O <=> L-Proline + Peptide (R00135, EC 3.4.11.5). Catalysed by proline iminopeptidase: pip (Saci_1940), Saci_1942.
